A KEGG organism pathway
Organism: Burkholderia sp. PAMC 28687 (Prokaryotes > Bacteria > Betaproteobacteria > Burkholderia) (part 1 of 9)
Genes are placed on KEGG's reference pathway by orthology. The organism may not use every step.

## Reaction sequence 1
1. Acetyl-[acyl-carrier protein] + Malonyl-[acyl-carrier protein] <=> Acetoacetyl-[acp]. Acetyl-[acyl-carrier protein] + Malonyl-[acyl-carrier protein] <=> Acetoacetyl-[acp] + CO2 + Acyl-carrier protein (R04355, EC 2.3.1.179). Catalysed by 3-oxoacyl-[acyl-carrier-protein] synthase II: AX768_10785, AX768_30285.
2. Acetoacetyl-[acp] <=> (3R)-3-Hydroxybutanoyl-[acyl-carrier protein]. (3R)-3-Hydroxybutanoyl-[acyl-carrier protein] + NADP+ <=> Acetoacetyl-[acp] + NADPH + H+ (R04533, EC 1.1.1.100). Catalysed by 3-oxoacyl-[acyl-carrier protein] reductase: AX768_04790, fabG (AX768_08655), fabG (AX768_10795), fabG (AX768_11425), AX768_16195, fabG (AX768_18725), AX768_21045, AX768_21050, AX768_26085, AX768_29880, AX768_30265.
3. (3R)-3-Hydroxybutanoyl-[acyl-carrier protein] <=> But-2-enoyl-[acyl-carrier protein]. (3R)-3-Hydroxybutanoyl-[acyl-carrier protein] <=> But-2-enoyl-[acyl-carrier protein] + H2O (R04428, EC 4.2.1.59). Catalysed by 3-hydroxyacyl-[acyl-carrier-protein] dehydratase: fabZ (AX768_05805), fabZ (AX768_20205).
4. But-2-enoyl-[acyl-carrier protein] <=> Butyryl-[acp]. Butyryl-[acp] + NAD+ <=> But-2-enoyl-[acyl-carrier protein] + NADH + H+ (R04429, EC 1.3.1.9). Catalysed by enoyl-[acyl-carrier protein] reductase I: AX768_05455. Alternatively: Butyryl-[acp] + NADP+ <=> But-2-enoyl-[acyl-carrier protein] + NADPH + H+ (R04430, EC 1.3.1.10). Catalysed by enoyl-[acyl-carrier protein] reductase I: AX768_05455.
5. Butyryl-[acp] + Malonyl-[acyl-carrier protein] <=> 3-Oxohexanoyl-[acp]. Butyryl-[acp] + Malonyl-[acyl-carrier protein] <=> 3-Oxohexanoyl-[acp] + CO2 + Acyl-carrier protein (R04952, EC 2.3.1.179). Catalysed by 3-oxoacyl-[acyl-carrier-protein] synthase II: AX768_10785, AX768_30285.
6. 3-Oxohexanoyl-[acp] <=> (3R)-3-Hydroxyhexanoyl-[acyl-carrier protein]. (3R)-3-Hydroxyhexanoyl-[acyl-carrier protein] + NADP+ <=> 3-Oxohexanoyl-[acp] + NADPH + H+ (R04953, EC 1.1.1.100). Catalysed by 3-oxoacyl-[acyl-carrier protein] reductase: AX768_04790, fabG, AX768_16195, AX768_21045, AX768_21050, AX768_26085, AX768_29880, AX768_30265.
7. (3R)-3-Hydroxyhexanoyl-[acyl-carrier protein] <=> trans-Hex-2-enoyl-[acp]. (3R)-3-Hydroxyhexanoyl-[acyl-carrier protein] <=> trans-Hex-2-enoyl-[acp] + H2O (R04954, EC 4.2.1.59). Catalysed by 3-hydroxyacyl-[acyl-carrier-protein] dehydratase: fabZ.
8. trans-Hex-2-enoyl-[acp] <=> Hexanoyl-[acp]. Hexanoyl-[acp] + NAD+ <=> trans-Hex-2-enoyl-[acp] + NADH + H+ (R04955, EC 1.3.1.9). Catalysed by enoyl-[acyl-carrier protein] reductase I: AX768_05455. Alternatively: Hexanoyl-[acp] + NADP+ <=> trans-Hex-2-enoyl-[acp] + NADPH + H+ (R04956, EC 1.3.1.10). Catalysed by enoyl-[acyl-carrier protein] reductase I: AX768_05455.
9. Hexanoyl-[acp] + Malonyl-[acyl-carrier protein] <=> 3-Oxooctanoyl-[acp]. Hexanoyl-[acp] + Malonyl-[acyl-carrier protein] <=> 3-Oxooctanoyl-[acp] + CO2 + Acyl-carrier protein (R04957, EC 2.3.1.179). Catalysed by 3-oxoacyl-[acyl-carrier-protein] synthase II: AX768_10785, AX768_30285.
10. 3-Oxooctanoyl-[acp] <=> (3R)-3-Hydroxyoctanoyl-[acyl-carrier protein]. (3R)-3-Hydroxyoctanoyl-[acyl-carrier protein] + NADP+ <=> 3-Oxooctanoyl-[acp] + NADPH + H+ (R04536, EC 1.1.1.100). Catalysed by 3-oxoacyl-[acyl-carrier protein] reductase: AX768_04790, fabG, AX768_16195, AX768_21045, AX768_21050, AX768_26085, AX768_29880, AX768_30265.
11. (3R)-3-Hydroxyoctanoyl-[acyl-carrier protein] <=> trans-Oct-2-enoyl-[acp]. (3R)-3-Hydroxyoctanoyl-[acyl-carrier protein] <=> trans-Oct-2-enoyl-[acp] + H2O (R04537, EC 4.2.1.59). Catalysed by 3-hydroxyacyl-[acyl-carrier-protein] dehydratase: fabZ.
12. trans-Oct-2-enoyl-[acp] <=> Octanoyl-[acp]. Octanoyl-[acp] + NAD+ <=> trans-Oct-2-enoyl-[acp] + NADH + H+ (R04958, EC 1.3.1.9). Catalysed by enoyl-[acyl-carrier protein] reductase I: AX768_05455. Alternatively: Octanoyl-[acp] + NADP+ <=> trans-Oct-2-enoyl-[acp] + NADPH + H+ (R04959, EC 1.3.1.10). Catalysed by enoyl-[acyl-carrier protein] reductase I: AX768_05455.
13. Octanoyl-[acp] + Malonyl-[acyl-carrier protein] <=> 3-Oxodecanoyl-[acp]. Octanoyl-[acp] + Malonyl-[acyl-carrier protein] <=> 3-Oxodecanoyl-[acp] + CO2 + Acyl-carrier protein (R04960, EC 2.3.1.179). Catalysed by 3-oxoacyl-[acyl-carrier-protein] synthase II: AX768_10785, AX768_30285.
14. 3-Oxodecanoyl-[acp] <=> (3R)-3-Hydroxydecanoyl-[acyl-carrier protein]. (3R)-3-Hydroxydecanoyl-[acyl-carrier protein] + NADP+ <=> 3-Oxodecanoyl-[acp] + NADPH (R04534, EC 1.1.1.100). Catalysed by 3-oxoacyl-[acyl-carrier protein] reductase: AX768_04790, fabG, AX768_16195, AX768_21045, AX768_21050, AX768_26085, AX768_29880, AX768_30265.
15. (3R)-3-Hydroxydecanoyl-[acyl-carrier protein] <=> trans-Dec-2-enoyl-[acp]. (3R)-3-Hydroxydecanoyl-[acyl-carrier protein] <=> trans-Dec-2-enoyl-[acp] + H2O (R04535, EC 4.2.1.59). Catalysed by 3-hydroxyacyl-[acyl-carrier-protein] dehydratase: fabZ.
16. trans-Dec-2-enoyl-[acp] <=> Decanoyl-[acp]. Decanoyl-[acp] + NAD+ <=> trans-Dec-2-enoyl-[acp] + NADH + H+ (R04961, EC 1.3.1.9). Catalysed by enoyl-[acyl-carrier protein] reductase I: AX768_05455. Alternatively: Decanoyl-[acp] + NADP+ <=> trans-Dec-2-enoyl-[acp] + NADPH + H+ (R04962, EC 1.3.1.10). Catalysed by enoyl-[acyl-carrier protein] reductase I: AX768_05455.
17. Decanoyl-[acp] + Malonyl-[acyl-carrier protein] <=> 3-Oxododecanoyl-[acp]. Decanoyl-[acp] + Malonyl-[acyl-carrier protein] <=> 3-Oxododecanoyl-[acp] + CO2 + Acyl-carrier protein (R04963, EC 2.3.1.179). Catalysed by 3-oxoacyl-[acyl-carrier-protein] synthase II: AX768_10785, AX768_30285.
18. 3-Oxododecanoyl-[acp] <=> (3R)-3-Hydroxydodecanoyl-[acyl-carrier protein]. (3R)-3-Hydroxydodecanoyl-[acyl-carrier protein] + NADP+ <=> 3-Oxododecanoyl-[acp] + NADPH + H+ (R04964, EC 1.1.1.100). Catalysed by 3-oxoacyl-[acyl-carrier protein] reductase: AX768_04790, fabG, AX768_16195, AX768_21045, AX768_21050, AX768_26085, AX768_29880, AX768_30265.
19. (3R)-3-Hydroxydodecanoyl-[acyl-carrier protein] <=> trans-Dodec-2-enoyl-[acp]. (3R)-3-Hydroxydodecanoyl-[acyl-carrier protein] <=> trans-Dodec-2-enoyl-[acp] + H2O (R04965, EC 4.2.1.59). Catalysed by 3-hydroxyacyl-[acyl-carrier-protein] dehydratase: fabZ.
20. trans-Dodec-2-enoyl-[acp] <=> Dodecanoyl-[acyl-carrier protein]. Dodecanoyl-[acyl-carrier protein] + NAD+ <=> trans-Dodec-2-enoyl-[acp] + NADH + H+ (R04724, EC 1.3.1.9). Catalysed by enoyl-[acyl-carrier protein] reductase I: AX768_05455. Alternatively: Dodecanoyl-[acyl-carrier protein] + NADP+ <=> trans-Dodec-2-enoyl-[acp] + NADPH + H+ (R04725, EC 1.3.1.10). Catalysed by enoyl-[acyl-carrier protein] reductase I: AX768_05455.
21. Dodecanoyl-[acyl-carrier protein] + Malonyl-[acyl-carrier protein] <=> 3-Oxotetradecanoyl-[acp]. Dodecanoyl-[acyl-carrier protein] + Malonyl-[acyl-carrier protein] <=> 3-Oxotetradecanoyl-[acp] + CO2 + Acyl-carrier protein (R04726, EC 2.3.1.179). Catalysed by 3-oxoacyl-[acyl-carrier-protein] synthase II: AX768_10785, AX768_30285.
22. 3-Oxotetradecanoyl-[acp] <=> (3R)-3-Hydroxytetradecanoyl-[acyl-carrier protein]. (3R)-3-Hydroxytetradecanoyl-[acyl-carrier protein] + NADP+ <=> 3-Oxotetradecanoyl-[acp] + NADPH + H+ (R04566, EC 1.1.1.100). Catalysed by 3-oxoacyl-[acyl-carrier protein] reductase: AX768_04790, fabG, AX768_16195, AX768_21045, AX768_21050, AX768_26085, AX768_29880, AX768_30265.
23. (3R)-3-Hydroxytetradecanoyl-[acyl-carrier protein] <=> trans-Tetradec-2-enoyl-[acp]. (3R)-3-Hydroxytetradecanoyl-[acyl-carrier protein] <=> trans-Tetradec-2-enoyl-[acp] + H2O (R04568, EC 4.2.1.59). Catalysed by 3-hydroxyacyl-[acyl-carrier-protein] dehydratase: fabZ.
24. trans-Tetradec-2-enoyl-[acp] <=> Tetradecanoyl-[acp]. Tetradecanoyl-[acp] + NAD+ <=> trans-Tetradec-2-enoyl-[acp] + NADH + H+ (R04966, EC 1.3.1.9). Catalysed by enoyl-[acyl-carrier protein] reductase I: AX768_05455. Alternatively: Tetradecanoyl-[acp] + NADP+ <=> trans-Tetradec-2-enoyl-[acp] + NADPH + H+ (R04967, EC 1.3.1.10). Catalysed by enoyl-[acyl-carrier protein] reductase I: AX768_05455.
25. Tetradecanoyl-[acp] + Malonyl-[acyl-carrier protein] <=> 3-Oxohexadecanoyl-[acp]. Tetradecanoyl-[acp] + Malonyl-[acyl-carrier protein] <=> 3-Oxohexadecanoyl-[acp] + CO2 + Acyl-carrier protein (R04968, EC 2.3.1.179). Catalysed by 3-oxoacyl-[acyl-carrier-protein] synthase II: AX768_10785, AX768_30285.
26. 3-Oxohexadecanoyl-[acp] <=> (3R)-3-Hydroxypalmitoyl-[acyl-carrier protein]. (3R)-3-Hydroxypalmitoyl-[acyl-carrier protein] + NADP+ <=> 3-Oxohexadecanoyl-[acp] + NADPH + H+ (R04543, EC 1.1.1.100). Catalysed by 3-oxoacyl-[acyl-carrier protein] reductase: AX768_04790, fabG, AX768_16195, AX768_21045, AX768_21050, AX768_26085, AX768_29880, AX768_30265.
27. (3R)-3-Hydroxypalmitoyl-[acyl-carrier protein] <=> trans-Hexadec-2-enoyl-[acp]. (3R)-3-Hydroxypalmitoyl-[acyl-carrier protein] <=> trans-Hexadec-2-enoyl-[acp] + H2O (R04544, EC 4.2.1.59). Catalysed by 3-hydroxyacyl-[acyl-carrier-protein] dehydratase: fabZ.
28. trans-Hexadec-2-enoyl-[acp] <=> Hexadecanoyl-[acp]. Hexadecanoyl-[acp] + NAD+ <=> trans-Hexadec-2-enoyl-[acp] + NADH + H+ (R04969, EC 1.3.1.9). Catalysed by enoyl-[acyl-carrier protein] reductase I: AX768_05455. Alternatively: Hexadecanoyl-[acp] + NADP+ <=> trans-Hexadec-2-enoyl-[acp] + NADPH + H+ (R04970, EC 1.3.1.10). Catalysed by enoyl-[acyl-carrier protein] reductase I: AX768_05455.

## Reaction sequence 2
1. Palmitoyl-CoA <=> trans-Hexadec-2-enoyl-CoA. Palmitoyl-CoA + FAD <=> trans-Hexadec-2-enoyl-CoA + FADH2 (R01279, EC 1.3.8.7, 1.3.99.-). Catalysed by acyl-CoA dehydrogenase: AX768_08430, AX768_09935, AX768_21995, AX768_23525; acyl-CoA dehydrogenase: AX768_08650.
2. trans-Hexadec-2-enoyl-CoA <=> (S)-3-Hydroxyhexadecanoyl-CoA. (S)-3-Hydroxyhexadecanoyl-CoA <=> trans-Hexadec-2-enoyl-CoA + H2O (R04738, EC 4.2.1.17). Catalysed by enoyl-CoA hydratase: AX768_13295.
3. (S)-3-Hydroxyhexadecanoyl-CoA <=> 3-Oxopalmitoyl-CoA. (S)-3-Hydroxyhexadecanoyl-CoA + NAD+ <=> 3-Oxopalmitoyl-CoA + NADH + H+ (R04737, EC 1.1.1.35). Catalysed by 3-hydroxyacyl-CoA dehydrogenase: AX768_01040, AX768_06950.
4. 3-Oxopalmitoyl-CoA <=> Tetradecanoyl-CoA + Acetyl-CoA. Tetradecanoyl-CoA + Acetyl-CoA <=> CoA + 3-Oxopalmitoyl-CoA (R03991, EC 2.3.1.16). Catalysed by acetyl-CoA acyltransferase: AX768_06960, AX768_01045.
5. Tetradecanoyl-CoA <=> trans-Tetradec-2-enoyl-CoA. Tetradecanoyl-CoA + FAD <=> trans-Tetradec-2-enoyl-CoA + FADH2 (R03990, EC 1.3.8.7, 1.3.99.-). Catalysed by acyl-CoA dehydrogenase: AX768_08430, AX768_09935, AX768_21995, AX768_23525; acyl-CoA dehydrogenase: AX768_08650.
6. trans-Tetradec-2-enoyl-CoA <=> (S)-3-Hydroxytetradecanoyl-CoA. (S)-3-Hydroxytetradecanoyl-CoA <=> trans-Tetradec-2-enoyl-CoA + H2O (R04740, EC 4.2.1.17). Catalysed by enoyl-CoA hydratase: AX768_13295.
7. (S)-3-Hydroxytetradecanoyl-CoA <=> 3-Oxotetradecanoyl-CoA. (S)-3-Hydroxytetradecanoyl-CoA + NAD+ <=> 3-Oxotetradecanoyl-CoA + NADH (R04739, EC 1.1.1.35). Catalysed by 3-hydroxyacyl-CoA dehydrogenase: AX768_01040, AX768_06950.
8. 3-Oxotetradecanoyl-CoA <=> Lauroyl-CoA + Acetyl-CoA. Lauroyl-CoA + Acetyl-CoA <=> CoA + 3-Oxotetradecanoyl-CoA (R03858, EC 2.3.1.16). Catalysed by acetyl-CoA acyltransferase: AX768_06960, AX768_01045.
9. Lauroyl-CoA <=> 2-trans-Dodecenoyl-CoA. Lauroyl-CoA + FAD <=> 2-trans-Dodecenoyl-CoA + FADH2 (R03857, EC 1.3.8.7, 1.3.99.-). Catalysed by acyl-CoA dehydrogenase: AX768_08430, AX768_09935, AX768_21995, AX768_23525; acyl-CoA dehydrogenase: AX768_08650.
10. 2-trans-Dodecenoyl-CoA <=> (S)-3-Hydroxydodecanoyl-CoA. (S)-3-Hydroxydodecanoyl-CoA <=> 2-trans-Dodecenoyl-CoA + H2O (R04170, EC 4.2.1.17). Catalysed by enoyl-CoA hydratase: AX768_13295.
11. (S)-3-Hydroxydodecanoyl-CoA <=> 3-Oxododecanoyl-CoA. (S)-3-Hydroxydodecanoyl-CoA + NAD+ <=> 3-Oxododecanoyl-CoA + NADH + H+ (R04741, EC 1.1.1.35). Catalysed by 3-hydroxyacyl-CoA dehydrogenase: AX768_01040, AX768_06950.
12. 3-Oxododecanoyl-CoA <=> Decanoyl-CoA + Acetyl-CoA. Decanoyl-CoA + Acetyl-CoA <=> CoA + 3-Oxododecanoyl-CoA (R04742, EC 2.3.1.16). Catalysed by acetyl-CoA acyltransferase: AX768_06960, AX768_01045.
13. Decanoyl-CoA <=> trans-Dec-2-enoyl-CoA. Decanoyl-CoA + FAD <=> trans-Dec-2-enoyl-CoA + FADH2 (R04754, EC 1.3.8.7, 1.3.99.-). Catalysed by acyl-CoA dehydrogenase: AX768_08430, AX768_09935, AX768_21995, AX768_23525; acyl-CoA dehydrogenase: AX768_08650.
14. trans-Dec-2-enoyl-CoA <=> (S)-Hydroxydecanoyl-CoA. (S)-Hydroxydecanoyl-CoA <=> trans-Dec-2-enoyl-CoA + H2O (R04744, EC 4.2.1.17). Catalysed by enoyl-CoA hydratase: AX768_13295.
15. (S)-Hydroxydecanoyl-CoA <=> 3-Oxodecanoyl-CoA. (S)-Hydroxydecanoyl-CoA + NAD+ <=> 3-Oxodecanoyl-CoA + NADH + H+ (R04743, EC 1.1.1.35). Catalysed by 3-hydroxyacyl-CoA dehydrogenase: AX768_01040, AX768_06950.
16. 3-Oxodecanoyl-CoA <=> Octanoyl-CoA + Acetyl-CoA. Octanoyl-CoA + Acetyl-CoA <=> CoA + 3-Oxodecanoyl-CoA (R03778, EC 2.3.1.16). Catalysed by acetyl-CoA acyltransferase: AX768_06960, AX768_01045.
17. Octanoyl-CoA <=> trans-Oct-2-enoyl-CoA. Octanoyl-CoA + FAD <=> trans-Oct-2-enoyl-CoA + FADH2 (R03777, EC 1.3.8.7, 1.3.99.-). Catalysed by acyl-CoA dehydrogenase: AX768_08430, AX768_09935, AX768_21995, AX768_23525; acyl-CoA dehydrogenase: AX768_08650.
18. trans-Oct-2-enoyl-CoA <=> (S)-3-Hydroxyoctanoyl-CoA. (S)-3-Hydroxyoctanoyl-CoA <=> trans-Oct-2-enoyl-CoA + H2O (R04746, EC 4.2.1.17). Catalysed by enoyl-CoA hydratase: AX768_13295.
19. (S)-3-Hydroxyoctanoyl-CoA <=> 3-Oxooctanoyl-CoA. (S)-3-Hydroxyoctanoyl-CoA + NAD+ <=> 3-Oxooctanoyl-CoA + NADH + H+ (R04745, EC 1.1.1.35). Catalysed by 3-hydroxyacyl-CoA dehydrogenase: AX768_01040, AX768_06950.
20. 3-Oxooctanoyl-CoA <=> Hexanoyl-CoA + Acetyl-CoA. Hexanoyl-CoA + Acetyl-CoA <=> CoA + 3-Oxooctanoyl-CoA (R04747, EC 2.3.1.16). Catalysed by acetyl-CoA acyltransferase: AX768_06960, AX768_01045.
21. Hexanoyl-CoA <=> trans-Hex-2-enoyl-CoA. Hexanoyl-CoA + FAD <=> trans-Hex-2-enoyl-CoA + FADH2 (R04751, EC 1.3.8.7, 1.3.99.-). Catalysed by acyl-CoA dehydrogenase: AX768_08430, AX768_09935, AX768_21995, AX768_23525; acyl-CoA dehydrogenase: AX768_08650.
22. trans-Hex-2-enoyl-CoA <=> (S)-Hydroxyhexanoyl-CoA. (S)-Hydroxyhexanoyl-CoA <=> trans-Hex-2-enoyl-CoA + H2O (R04749, EC 4.2.1.17). Catalysed by enoyl-CoA hydratase: AX768_13295.
23. (S)-Hydroxyhexanoyl-CoA <=> 3-Oxohexanoyl-CoA. (S)-Hydroxyhexanoyl-CoA + NAD+ <=> 3-Oxohexanoyl-CoA + NADH + H+ (R04748, EC 1.1.1.35). Catalysed by 3-hydroxyacyl-CoA dehydrogenase: AX768_01040, AX768_06950.
24. 3-Oxohexanoyl-CoA <=> Butanoyl-CoA + Acetyl-CoA. Acetyl-CoA + Butanoyl-CoA <=> CoA + 3-Oxohexanoyl-CoA (R01177, EC 2.3.1.16, 2.3.1.9). Catalysed by acetyl-CoA C-acetyltransferase: AX768_00040, AX768_06960, AX768_07975, AX768_08005, AX768_08665, AX768_28485; acetyl-CoA acyltransferase: AX768_06960, AX768_01045.
25. Butanoyl-CoA <=> Crotonoyl-CoA. Butanoyl-CoA + FAD <=> FADH2 + Crotonoyl-CoA (R01175, EC 1.3.8.7, 1.3.99.-). Catalysed by acyl-CoA dehydrogenase: AX768_08430, AX768_09935, AX768_21995, AX768_23525; acyl-CoA dehydrogenase: AX768_08650.
26. Crotonoyl-CoA <=> (S)-3-Hydroxybutanoyl-CoA. (S)-3-Hydroxybutanoyl-CoA <=> Crotonoyl-CoA + H2O (R03026, EC 4.2.1.150, 4.2.1.17). Catalysed by enoyl-CoA hydratase: AX768_13295; short-chain-enoyl-CoA hydratase: AX768_16505.
27. (S)-3-Hydroxybutanoyl-CoA <=> Acetoacetyl-CoA. (S)-3-Hydroxybutanoyl-CoA + NAD+ <=> Acetoacetyl-CoA + NADH + H+ (R01975, EC 1.1.1.35). Catalysed by 3-hydroxyacyl-CoA dehydrogenase: AX768_01040, AX768_06950.
28. Acetoacetyl-CoA <=> Acetyl-CoA. 2 Acetyl-CoA <=> CoA + Acetoacetyl-CoA (R00238, EC 2.3.1.16, 2.3.1.9). Catalysed by acetyl-CoA C-acetyltransferase: AX768_00040, AX768_06960, AX768_07975, AX768_08005, AX768_08665, AX768_28485; acetyl-CoA acyltransferase: AX768_06960, AX768_01045.

## Reaction sequence 3
1. Acetyl-CoA + Oxaloacetate <=> Citrate. Citrate + CoA <=> Acetyl-CoA + H2O + Oxaloacetate (R00351, EC 2.3.3.1, 2.3.3.5). Catalysed by citrate synthase: AX768_19890, gltA (AX768_22915); 2-methylcitrate synthase: AX768_22865, AX768_24230.
2. Citrate <=> Isocitrate. Citrate <=> cis-Aconitate + H2O (R01325, EC 4.2.1.3). Catalysed by aconitate hydratase A / 2-methylisocitrate dehydratase: acnA (AX768_22850), AX768_30450. Then: Isocitrate <=> cis-Aconitate + H2O (R01900, EC 4.2.1.3). Catalysed by aconitate hydratase A / 2-methylisocitrate dehydratase: acnA, AX768_30450. Alternatively: Citrate <=> Isocitrate (R01324, EC 4.2.1.3). Catalysed by aconitate hydratase A / 2-methylisocitrate dehydratase: acnA, AX768_30450.
3. Isocitrate <=> 2-Oxoglutarate. Isocitrate + NADP+ <=> Oxalosuccinate + NADPH + H+ (R01899, EC 1.1.1.42). Catalysed by isocitrate dehydrogenase: AX768_02890, AX768_22230. Then: Oxalosuccinate <=> 2-Oxoglutarate + CO2 (R00268, EC 1.1.1.42). Catalysed by isocitrate dehydrogenase: AX768_02890, AX768_22230. Alternatively: Isocitrate + NADP+ <=> 2-Oxoglutarate + CO2 + NADPH + H+ (R00267, EC 1.1.1.42). Catalysed by isocitrate dehydrogenase: AX768_02890, AX768_22230. Alternatively: Isocitrate + NAD+ <=> 2-Oxoglutarate + CO2 + NADH + H+ (R00709, EC 1.1.1.41). Catalysed by isocitrate dehydrogenase (NAD+): AX768_20620.
4. 2-Oxoglutarate + Enzyme N6-(lipoyl)lysine => [Dihydrolipoyllysine-residue succinyltransferase] S-succinyldihydrolipoyllysine. 2-Oxoglutarate + Thiamin diphosphate <=> 3-Carboxy-1-hydroxypropyl-ThPP + CO2 (R00621, EC 1.2.4.2). Catalysed by 2-oxoglutarate dehydrogenase E1 component: sucA (AX768_08780). Then: 3-Carboxy-1-hydroxypropyl-ThPP + Enzyme N6-(lipoyl)lysine <=> [Dihydrolipoyllysine-residue succinyltransferase] S-succinyldihydrolipoyllysine + Thiamin diphosphate (R03316, EC 1.2.4.2). Catalysed by 2-oxoglutarate dehydrogenase E1 component: sucA. Alternatively: 2-Oxoglutarate + Enzyme N6-(lipoyl)lysine <=> [Dihydrolipoyllysine-residue succinyltransferase] S-succinyldihydrolipoyllysine + CO2 (R01700, EC 1.2.4.2). Catalysed by 2-oxoglutarate dehydrogenase E1 component: sucA.
5. [Dihydrolipoyllysine-residue succinyltransferase] S-succinyldihydrolipoyllysine => Succinyl-CoA + Enzyme N6-(dihydrolipoyl)lysine. Succinyl-CoA + Enzyme N6-(dihydrolipoyl)lysine <=> CoA + [Dihydrolipoyllysine-residue succinyltransferase] S-succinyldihydrolipoyllysine (R02570, EC 2.3.1.61). Catalysed by 2-oxoglutarate dehydrogenase E2 component (dihydrolipoamide succinyltransferase): AX768_08775.
6. Enzyme N6-(dihydrolipoyl)lysine <=> Enzyme N6-(lipoyl)lysine. Enzyme N6-(dihydrolipoyl)lysine + NAD+ <=> Enzyme N6-(lipoyl)lysine + NADH + H+ (R07618, EC 1.8.1.4). Catalysed by dihydrolipoyl dehydrogenase: AX768_05100, AX768_08770, AX768_27255.
7. Succinyl-CoA <=> Succinate. ATP + Succinate + CoA <=> ADP + Orthophosphate + Succinyl-CoA (R00405, EC 6.2.1.5). Catalysed by succinyl-CoA synthetase alpha subunit: AX768_02355; succinyl-CoA synthetase beta subunit: sucC (AX768_02350).
8. Succinate <=> Fumarate. Quinone + Succinate <=> Hydroquinone + Fumarate (R02164, EC 1.3.5.1). Catalysed by succinate dehydrogenase flavoprotein subunit: AX768_22900; succinate dehydrogenase iron-sulfur subunit: sdhB (AX768_22905); succinate dehydrogenase cytochrome b subunit: AX768_22890; succinate dehydrogenase membrane anchor subunit: AX768_22895.
9. Fumarate <=> (S)-Malate. (S)-Malate <=> Fumarate + H2O (R01082, EC 4.2.1.2). Catalysed by fumarate hydratase, class I: AX768_09710; fumarate hydratase, class II: AX768_11015.
10. (S)-Malate <=> Oxaloacetate. (S)-Malate + NAD+ <=> Oxaloacetate + NADH + H+ (R00342, EC 1.1.1.37). Catalysed by malate dehydrogenase: AX768_22875.

## Reaction sequence 4 (genes listed for only part of it)
1. GTP <=> Formamidopyrimidine nucleoside triphosphate. GTP + H2O <=> Formamidopyrimidine nucleoside triphosphate (R00428, EC 3.5.4.16). Catalysed by GTP cyclohydrolase IA: AX768_28305; GTP cyclohydrolase IB: AX768_23250.
2. Formamidopyrimidine nucleoside triphosphate <=> 2,5-Diaminopyrimidine nucleoside triphosphate. Formamidopyrimidine nucleoside triphosphate + H2O <=> 2,5-Diaminopyrimidine nucleoside triphosphate + Formate (R05046, EC 3.5.4.16). Catalysed by GTP cyclohydrolase IA: AX768_28305; GTP cyclohydrolase IB: AX768_23250.
3. 2,5-Diaminopyrimidine nucleoside triphosphate <=> 2,5-Diamino-6-(5'-triphosphoryl-3',4'-trihydroxy-2'-oxopentyl)-amino-4-oxopyrimidine (R05048, EC 3.5.4.16). Catalysed by GTP cyclohydrolase IA: AX768_28305; GTP cyclohydrolase IB: AX768_23250.
4. 2,5-Diamino-6-(5'-triphosphoryl-3',4'-trihydroxy-2'-oxopentyl)-amino-4-oxopyrimidine <=> 7,8-Dihydroneopterin 3'-triphosphate. 7,8-Dihydroneopterin 3'-triphosphate + H2O <=> 2,5-Diamino-6-(5'-triphosphoryl-3',4'-trihydroxy-2'-oxopentyl)-amino-4-oxopyrimidine (R04639, EC 3.5.4.16). Catalysed by GTP cyclohydrolase IA: AX768_28305; GTP cyclohydrolase IB: AX768_23250.
5. 7,8-Dihydroneopterin 3'-triphosphate <=> Dihydroneopterin phosphate. 7,8-Dihydroneopterin 3'-triphosphate + H2O <=> Dihydroneopterin phosphate + Diphosphate (R04638, EC 3.6.1.67). Catalysed by dihydroneopterin triphosphate diphosphatase: AX768_01020.
6. Dihydroneopterin phosphate <=> 7,8-Dihydroneopterin. Reaction R04621. No gene is listed for this step.
7. 7,8-Dihydroneopterin <=> 6-(Hydroxymethyl)-7,8-dihydropterin. 7,8-Dihydroneopterin <=> Glycolaldehyde + 6-(Hydroxymethyl)-7,8-dihydropterin (R03504, EC 4.1.2.25). Catalysed by 7,8-dihydroneopterin aldolase/epimerase/oxygenase: AX768_14955, AX768_29435.
8. 6-(Hydroxymethyl)-7,8-dihydropterin <=> 6-Hydroxymethyl-7,8-dihydropterin diphosphate. ATP + 6-(Hydroxymethyl)-7,8-dihydropterin <=> AMP + 6-Hydroxymethyl-7,8-dihydropterin diphosphate (R03503, EC 2.7.6.3). Catalysed by 2-amino-4-hydroxy-6-hydroxymethyldihydropteridine diphosphokinase: AX768_01565.
9. From the product of step 7: 6-(Hydroxymethyl)-7,8-dihydropterin <=> Dihydropteroate. 6-(Hydroxymethyl)-7,8-dihydropterin + 4-Aminobenzoate <=> Dihydropteroate + H2O (R03066, EC 2.5.1.15). Catalysed by dihydropteroate synthase: AX768_10535.
10. From the product of step 8: 6-Hydroxymethyl-7,8-dihydropterin diphosphate <=> Dihydropteroate. 6-Hydroxymethyl-7,8-dihydropterin diphosphate + 4-Aminobenzoate <=> Diphosphate + Dihydropteroate (R03067, EC 2.5.1.15). Catalysed by dihydropteroate synthase: AX768_10535.
11. Dihydropteroate <=> Dihydrofolate. ATP + Dihydropteroate + L-Glutamate <=> ADP + Orthophosphate + Dihydrofolate (R02237, EC 6.3.2.12, 6.3.2.17). Catalysed by dihydrofolate synthase / folylpolyglutamate synthase: AX768_22990.
12. Dihydrofolate <=> Tetrahydrofolate. Tetrahydrofolate + NAD+ <=> Dihydrofolate + NADH + H+ (R00936, EC 1.5.1.3). Catalysed by dihydrofolate reductase: AX768_11065. Alternatively: Tetrahydrofolate + NADP+ <=> Dihydrofolate + NADPH + H+ (R00939, EC 1.5.1.3). Catalysed by dihydrofolate reductase: AX768_11065.

## Reaction sequence 5
1. 5-Phospho-alpha-D-ribose 1-diphosphate + L-Glutamine <=> 5-Phosphoribosylamine. 5-Phosphoribosylamine + Diphosphate + L-Glutamate <=> L-Glutamine + 5-Phospho-alpha-D-ribose 1-diphosphate + H2O (R01072, EC 2.4.2.14). Catalysed by amidophosphoribosyltransferase: AX768_23005.
2. 5-Phosphoribosylamine <=> 5'-Phosphoribosylglycinamide. ATP + 5-Phosphoribosylamine + Glycine <=> ADP + Orthophosphate + 5'-Phosphoribosylglycinamide (R04144, EC 6.3.4.13). Catalysed by phosphoribosylamine---glycine ligase: AX768_04775.
3. 5'-Phosphoribosylglycinamide <=> 5'-Phosphoribosyl-N-formylglycinamide. 10-Formyltetrahydrofolate + 5'-Phosphoribosylglycinamide <=> Tetrahydrofolate + 5'-Phosphoribosyl-N-formylglycinamide (R04325, EC 2.1.2.2). Catalysed by phosphoribosylglycinamide formyltransferase 1: AX768_02975. Alternatively: Formate + ATP + 5'-Phosphoribosylglycinamide <=> ADP + Orthophosphate + 5'-Phosphoribosyl-N-formylglycinamide (R06974, EC 6.3.1.21). Catalysed by phosphoribosylglycinamide formyltransferase 2: AX768_04575.
4. 5'-Phosphoribosyl-N-formylglycinamide <=> 2-(Formamido)-N1-(5'-phosphoribosyl)acetamidine. ATP + 5'-Phosphoribosyl-N-formylglycinamide + L-Glutamine + H2O <=> ADP + Orthophosphate + 2-(Formamido)-N1-(5'-phosphoribosyl)acetamidine + L-Glutamate (R04463, EC 6.3.5.3). Catalysed by phosphoribosylformylglycinamidine synthase: AX768_06915.
5. 2-(Formamido)-N1-(5'-phosphoribosyl)acetamidine <=> Aminoimidazole ribotide. ATP + 2-(Formamido)-N1-(5'-phosphoribosyl)acetamidine <=> ADP + Orthophosphate + Aminoimidazole ribotide (R04208, EC 6.3.3.1). Catalysed by phosphoribosylformylglycinamidine cyclo-ligase: AX768_01585.
6. Aminoimidazole ribotide <=> 5-Carboxyamino-1-(5-phospho-D-ribosyl)imidazole. ATP + Aminoimidazole ribotide + HCO3- <=> ADP + Orthophosphate + 5-Carboxyamino-1-(5-phospho-D-ribosyl)imidazole (R07404, EC 6.3.4.18). Catalysed by 5-(carboxyamino)imidazole ribonucleotide synthase: AX768_02610.
7. 5-Carboxyamino-1-(5-phospho-D-ribosyl)imidazole <=> 1-(5-Phospho-D-ribosyl)-5-amino-4-imidazolecarboxylate (R07405, EC 5.4.99.18). Catalysed by 5-(carboxyamino)imidazole ribonucleotide mutase: AX768_02605.
8. 1-(5-Phospho-D-ribosyl)-5-amino-4-imidazolecarboxylate <=> 1-(5'-Phosphoribosyl)-5-amino-4-(N-succinocarboxamide)-imidazole. ATP + 1-(5-Phospho-D-ribosyl)-5-amino-4-imidazolecarboxylate + L-Aspartate <=> ADP + Orthophosphate + 1-(5'-Phosphoribosyl)-5-amino-4-(N-succinocarboxamide)-imidazole (R04591, EC 6.3.2.6). Catalysed by phosphoribosylaminoimidazole-succinocarboxamide synthase: AX768_02600.
9. 1-(5'-Phosphoribosyl)-5-amino-4-(N-succinocarboxamide)-imidazole <=> 1-(5'-Phosphoribosyl)-5-amino-4-imidazolecarboxamide. 1-(5'-Phosphoribosyl)-5-amino-4-(N-succinocarboxamide)-imidazole <=> Fumarate + 1-(5'-Phosphoribosyl)-5-amino-4-imidazolecarboxamide (R04559, EC 4.3.2.2). Catalysed by adenylosuccinate lyase: AX768_01765.
10. 1-(5'-Phosphoribosyl)-5-amino-4-imidazolecarboxamide <=> 1-(5'-Phosphoribosyl)-5-formamido-4-imidazolecarboxamide. 10-Formyltetrahydrofolate + 1-(5'-Phosphoribosyl)-5-amino-4-imidazolecarboxamide <=> Tetrahydrofolate + 1-(5'-Phosphoribosyl)-5-formamido-4-imidazolecarboxamide (R04560, EC 2.1.2.3). Catalysed by phosphoribosylaminoimidazolecarboxamide formyltransferase / IMP cyclohydrolase: purH (AX768_01195).
11. 1-(5'-Phosphoribosyl)-5-formamido-4-imidazolecarboxamide <=> IMP. IMP + H2O <=> 1-(5'-Phosphoribosyl)-5-formamido-4-imidazolecarboxamide (R01127, EC 3.5.4.10). Catalysed by phosphoribosylaminoimidazolecarboxamide formyltransferase / IMP cyclohydrolase: purH.

## Reaction sequence 6
1. beta-D-Glucose 6-phosphate <=> D-Glucono-1,5-lactone 6-phosphate. beta-D-Glucose 6-phosphate + NADP+ <=> D-Glucono-1,5-lactone 6-phosphate + NADPH + H+ (R02736, EC 1.1.1.363, 1.1.1.49). Catalysed by glucose-6-phosphate 1-dehydrogenase: AX768_04110, AX768_20375, AX768_24605, AX768_27320. Alternatively: beta-D-Glucose 6-phosphate + NAD+ <=> D-Glucono-1,5-lactone 6-phosphate + NADH + H+ (R10907, EC 1.1.1.363). Catalysed by glucose-6-phosphate 1-dehydrogenase: AX768_04110, AX768_20375, AX768_24605, AX768_27320.
2. D-Glucono-1,5-lactone 6-phosphate <=> 6-Phospho-D-gluconate. D-Glucono-1,5-lactone 6-phosphate + H2O <=> 6-Phospho-D-gluconate (R02035, EC 3.1.1.31). Catalysed by 6-phosphogluconolactonase: AX768_04115; 6-phosphogluconolactonase: AX768_04555, AX768_22705, AX768_30430, AX768_30455.
3. 6-Phospho-D-gluconate <=> D-Ribulose 5-phosphate. 6-Phospho-D-gluconate + NADP+ <=> D-Ribulose 5-phosphate + CO2 + NADPH + H+ (R01528, EC 1.1.1.44). Catalysed by 6-phosphogluconate dehydrogenase: AX768_06240, AX768_20370, AX768_28395. Alternatively: 6-Phospho-D-gluconate + NAD+ <=> D-Ribulose 5-phosphate + CO2 + NADH + H+ (R10221, EC 1.1.1.343). Catalysed by 6-phosphogluconate dehydrogenase: AX768_06240, AX768_20370, AX768_28395.
4. D-Ribulose 5-phosphate <=> D-Xylulose 5-phosphate (R01529, EC 5.1.3.1). Catalysed by ribulose-phosphate 3-epimerase: AX768_13330.
5. From the product of step 3: D-Ribulose 5-phosphate <=> D-Ribose 5-phosphate. D-Ribose 5-phosphate <=> D-Ribulose 5-phosphate (R01056, EC 5.3.1.6). Catalysed by ribose 5-phosphate isomerase A: AX768_08555, AX768_18805.
6. D-Ribose 5-phosphate + D-Xylulose 5-phosphate <=> Sedoheptulose 7-phosphate + D-Glyceraldehyde 3-phosphate. Sedoheptulose 7-phosphate + D-Glyceraldehyde 3-phosphate <=> D-Ribose 5-phosphate + D-Xylulose 5-phosphate (R01641, EC 2.2.1.1). Catalysed by transketolase: AX768_01635, AX768_06235.
7. Sedoheptulose 7-phosphate + D-Glyceraldehyde 3-phosphate <=> D-Erythrose 4-phosphate + D-Fructose 6-phosphate (R08575, EC 2.2.1.2). Catalysed by transaldolase: AX768_04490.
8. D-Erythrose 4-phosphate + D-Xylulose 5-phosphate <=> D-Fructose 6-phosphate + D-Glyceraldehyde 3-phosphate. D-Fructose 6-phosphate + D-Glyceraldehyde 3-phosphate <=> D-Erythrose 4-phosphate + D-Xylulose 5-phosphate (R01067, EC 2.2.1.1). Catalysed by transketolase: AX768_01635, AX768_06235.
9. D-Fructose 6-phosphate <=> alpha-D-Glucose 6-phosphate. alpha-D-Glucose 6-phosphate <=> D-Fructose 6-phosphate (R13199, EC 5.3.1.9). Catalysed by glucose-6-phosphate isomerase: AX768_06900; glucose-6-phosphate isomerase, archaeal: AX768_07550.
10. alpha-D-Glucose 6-phosphate <=> beta-D-Glucose 6-phosphate (R02739, EC 5.3.1.9). Catalysed by glucose-6-phosphate isomerase: AX768_06900; glucose-6-phosphate isomerase, archaeal: AX768_07550.

## Reaction sequence 7
1. Pyruvate <=> (S)-2-Acetolactate. (S)-2-Acetolactate + CO2 <=> 2 Pyruvate (R00226, EC 2.2.1.6). Catalysed by acetolactate synthase I/II/III large subunit: AX768_10120, AX768_18580; acetolactate synthase I/III small subunit: AX768_10115.
2. (S)-2-Acetolactate <=> 3-Hydroxy-3-methyl-2-oxobutanoic acid (R05071, EC 1.1.1.86). Catalysed by ketol-acid reductoisomerase: AX768_10110.
3. 3-Hydroxy-3-methyl-2-oxobutanoic acid => (R)-2,3-Dihydroxy-3-methylbutanoate. (R)-2,3-Dihydroxy-3-methylbutanoate + NADP+ <=> 3-Hydroxy-3-methyl-2-oxobutanoic acid + NADPH + H+ (R04440, EC 1.1.1.86). Catalysed by ketol-acid reductoisomerase: AX768_10110.
- Alternative to steps 2-3: (S)-2-Acetolactate => (R)-2,3-Dihydroxy-3-methylbutanoate. (R)-2,3-Dihydroxy-3-methylbutanoate + NADP+ <=> (S)-2-Acetolactate + NADPH + H+ (R04439, EC 1.1.1.86). Catalysed by ketol-acid reductoisomerase: AX768_10110.
4. (R)-2,3-Dihydroxy-3-methylbutanoate <=> 3-Methyl-2-oxobutanoic acid. (R)-2,3-Dihydroxy-3-methylbutanoate <=> 3-Methyl-2-oxobutanoic acid + H2O (R04441, EC 4.2.1.9). Catalysed by dihydroxy-acid dehydratase: AX768_03260, AX768_19160.
5. 3-Methyl-2-oxobutanoic acid <=> L-Valine. L-Valine + 2-Oxoglutarate <=> 3-Methyl-2-oxobutanoic acid + L-Glutamate (R01214, EC 2.6.1.42). Catalysed by branched-chain amino acid aminotransferase: AX768_02410.

The pathway described above: Metabolic pathways - Burkholderia sp. PAMC 28687
KEGG pathway bui01100
Class: Pathway map
